simpleRev_recon3 (sysbiolux/ISB705MetabolicNetworkModeling), a genome-scale metabolic model of Homo sapiens: subsystems with one or two reactions

Vitamin B12 metabolism
1. NADH:Cob (III)Alamine Oxidoreductase, EC 1.16.1.3
   H+ + NADH + 2 Aquacob(III)Alamin => 2 H2O + NAD+ + 2 Cob(Ii)Alamin  (cytosol)
   Evidence: PMID 14633777

Alkaloid synthesis
1. Carboxylesterase (Cocaine), Endoplasmatic Reticulum, EC 3.1.1.1
   H2O + Cocaine => H+ + Benzoate + Ecgoninium Methyl Ester  (endoplasmic reticulum)
   Genes: CES2
   Evidence: PMID 9169443

Nucleotide sugar metabolism
1. UDP-D-Glucuronate Decarboxylase, Golgi Apparatus, EC 4.1.1.35
   H+ + Uridine-5'-Diphosphate-Glucuronate => CO2 + Uridine-5'-Diphosphate-Alpha-D-Xylose  (Golgi apparatus)
   Genes: UXS1
   Evidence: PMID 11877387, 4293108, 8496172

Hippurate metabolism
1. Benzoyl Coenzyme A Formation
   CoA + ATP + Benzoate => AMP + Diphosphate + Benzoyl Coenzyme A  (mitochondrion)
   Evidence: PMID 20849615, 23342949
   Note: AH: Hippurate biosynthesis from benzoic acid via benzoyl-CoA takes place in the mitochondrial of the liver and the renal cortex. Hippurate is a common mammalian-microbial co-metabolite.
2. Hippurate (Benzoylglycinate) Formation
   Glycine + Benzoyl Coenzyme A => H+ + CoA + N-Benzoylglycinate  (mitochondrion)
   Evidence: PMID 20849615, 23342949
   Note: AH: Hippurate biosynthesis from benzoic acid via benzoyl-CoA takes place in the mitochondrial of the liver and the renal cortex. Hippurate is a common mammalian-microbial co-metabolite.

Nucleotide metabolism
1. Nucleoside-Triphosphate Diphosphatase, EC 3.6.1.19
   H2O + ATP => H+ + AMP + Diphosphate  (mitochondrion)
   Genes: ITPA

Lipoate metabolism
1. Dihydrolipoyl Dehydrogenase, EC 1.8.1.4
   H+ + NADH + Lipoate => NAD+ + Dihydrolipoamide  (cytosol)
   Genes: DLD